Exchange and demand reactions in an organism or community that the file does not name
Subsystem of Bifidobacterium_SEED_model (itsamit/BovineGut), a genome-scale metabolic model of an organism or community that the file does not name. It holds 75 reactions.

Boundary reactions, cytosol_0, both ways: 4-5-dihydroxy-2-3-pentanedione; glycogen(n-1); Biomass.
Boundary reactions, extracellular_0, both ways: L-methionine R-oxide; Pb; Salicin; L-Proline; Na+; Cd2+; GLUM; D-Fructose; H2O; Cu2+; H+; D-Mannitol; NH3; L-Arginine; Ornithine; Maltose; Glycerol; L-Methionine; Zn2+; Sucrose; Dulcose; Taurine; L-Glutamate; GABA; D-Methionine; N-Acetyl-D-glucosamine; Ursin; XAN; Allantoin; Riboflavin; Amylotriose; Sorbitol; Cytosine; Mg; D-Mannose; Thiamin; L-Tryptophan; fe3; Mn2+; Co2+; L-Methionine S-oxide; Cl-; Hg2+; TRHL; Maltohexaose; L-Tyrosine; BIOT; O2; Uracil; L-Glutamine; L-Phenylalanine; CO2; Menaquinone 7; Myristic acid; meso-2,6-Diaminopimelate; Folate; Sulfate; Heme; Lanosterol; Ca2+; Spermidine; CoA; Oxidized glutathione; L-Histidine; ocdca; GTP; K+; PPi; N2; Phosphate.
Boundary reactions, extracellular_0, enters the system: D-Glucose.
Boundary reactions, extracellular_0, leaves the system: Cellulose.